Galactose metabolism in an organism or community that the file does not name
Subsystem of carve_gram_Btheta (inestm28/BioinformaticsDissertation2022), a genome-scale metabolic model of an organism or community that the file does not name. It holds 5 reactions and 4 genes.
The model file names no subsystems; reactions are grouped by the subsystem or pathway that their identifiers have in BiGG, VMH, KEGG or MetaCyc, so a group may be only a fragment of its pathway.

reaction | equation | compartment | EC | gene rule | PMID
GAL6PI: Galactose-6-phosphate isomerase | D-Galactose 6-phosphate <=> D-Tagatose 6-phosphate | cytosol | - | - | -
CT6PT | CTP + D-Tagatose 6-phosphate => CDP + H+ + D-Tagatose 1,6-biphosphate | cytosol | - | WP_008761048.1 | -
UT6PT | D-Tagatose 6-phosphate + UTP => H+ + D-Tagatose 1,6-biphosphate + UDP | cytosol | - | WP_008761048.1 | -
GALM2: Aldose 1-epimerase (galactose) | Beta D-Galactose => D-Galactose | cytosol | 5.1.3.3 | WP_008767778.1 or WP_011108863.1 | -
RAFGH: Raffinose galactohydrolase | H2O + Raffinose => D-Galactose + Sucrose | cytosol | 3.2.1.22 | WP_162303083.1 | -

Genes: WP_008761048.1, WP_008767778.1, WP_011108863.1, WP_162303083.1